# Metabolic pathways - Neorhizobium sp. NCHU2750 (part 8 of 9)
KEGG pathway nen01100
Organism: Neorhizobium sp. NCHU2750 (Prokaryotes > Bacteria > Alphaproteobacteria > Neorhizobium)
The steps and any description are KEGG's general ones. This genome's genes are matched to them by orthology.

Further reactions
D-Gluconic acid <=> D-Glucono-1,5-lactone. D-Glucono-1,5-lactone + H2O <=> D-Gluconic acid (R01519, EC 3.1.1.17). Catalysed by gluconolactonase: NCHU2750_41810, NCHU2750_44420.
D-Glucono-1,5-lactone <=> D-Glucose. D-Glucose + Quinone <=> D-Glucono-1,5-lactone + Hydroquinone (R00305, EC 1.1.5.9). Catalysed by glucose dehydrogenase: NCHU2750_41600, NCHU2750_50610.
D-Glucono-1,5-lactone <=> D-Glucose. D-Glucose + Ubiquinone <=> D-Glucono-1,5-lactone + Ubiquinol (R06620, EC 1.1.5.2). Catalysed by quinoprotein glucose dehydrogenase: gcd (NCHU2750_12940), gcd (NCHU2750_13340), gcd (NCHU2750_30210), gcd (NCHU2750_48050).
D-Gluconic acid <=> 6-Phospho-D-gluconate. ATP + D-Gluconic acid <=> ADP + 6-Phospho-D-gluconate (R01737, EC 2.7.1.12). Catalysed by gluconokinase: gntK (NCHU2750_03350), gntK (NCHU2750_44330).
2-Dehydro-3-deoxy-D-gluconate <=> (4S)-4,6-Dihydroxy-2,5-dioxohexanoate. 2-Dehydro-3-deoxy-D-gluconate + NAD+ <=> (4S)-4,6-Dihydroxy-2,5-dioxohexanoate + NADH + H+ (R01542, EC 1.1.1.127). Catalysed by 2-dehydro-3-deoxy-D-gluconate 5-dehydrogenase: kduD (NCHU2750_38730).
O-Phospho-L-serine <=> L-Cysteine. O-Phospho-L-serine + Hydrogen sulfide <=> L-Cysteine + Orthophosphate (R07274, EC 2.5.1.47). Catalysed by cysteine synthase: cysK.
Tryptamine <=> Indole-3-acetaldehyde. Tryptamine + H2O + Oxygen <=> Indole-3-acetaldehyde + Ammonia + Hydrogen peroxide (R02173, EC 1.4.3.4). Catalysed by monoamine oxidase: NCHU2750_27500.
Androstenedione <=> Androsta-1,4-diene-3,17-dione. Androstenedione + Acceptor <=> Androsta-1,4-diene-3,17-dione + Reduced acceptor (R09884, EC 1.3.99.4). Catalysed by 3-oxosteroid 1-dehydrogenase: kstD (NCHU2750_12250), kstD (NCHU2750_48230).
Thymine <=> Thymidine. Thymidine + Orthophosphate <=> Thymine + 2-Deoxy-D-ribose 1-phosphate (R01570, EC 2.4.2.4). Catalysed by thymidine phosphorylase: deoA (NCHU2750_39750).
Thymidine <=> dTMP. ATP + Thymidine <=> ADP + dTMP (R01567, EC 2.7.1.21). Catalysed by thymidine kinase: tdk (NCHU2750_23960).
dTTP <=> dTMP. dTTP + H2O <=> dTMP + Diphosphate (R11323, EC 3.6.1.9, 3.6.1.-). Catalysed by nucleoside triphosphate diphosphatase: mazG; nucleoside triphosphate pyrophosphatase: maf.
Thymidine <=> dTMP. dTMP + H2O <=> Thymidine + Orthophosphate (R01569, EC 3.1.3.5, 3.1.3.89). Catalysed by 5'/3'-nucleotidase: surE; 5'-nucleotidase: NCHU2750_09350; 5'-nucleotidase / UDP-sugar diphosphatase: NCHU2750_27610.
3-Hydroxypimeloyl-CoA <=> 3-Oxopimeloyl-CoA. 3-Hydroxypimeloyl-CoA + NAD+ <=> 3-Oxopimeloyl-CoA + NADH + H+ (R05305, EC 1.1.1.35). Catalysed by 3-hydroxyacyl-CoA dehydrogenase / enoyl-CoA hydratase / 3-hydroxybutyryl-CoA epimerase: fadJ.
Biotin <=> Biotinyl-5'-AMP. ATP + Biotin <=> Diphosphate + Biotinyl-5'-AMP (R01074, EC 6.3.4.15). Catalysed by BirA family transcriptional regulator, biotin operon repressor / biotin---[acetyl-CoA-carboxylase] ligase: birA (NCHU2750_12870).
Biotinyl-5'-AMP <=> Holo-[carboxylase]. Biotinyl-5'-AMP + Apo-[carboxylase] <=> AMP + Holo-[carboxylase] (R05145, EC 6.3.4.15). Catalysed by BirA family transcriptional regulator, biotin operon repressor / biotin---[acetyl-CoA-carboxylase] ligase: birA.
(S)-Allantoin <=> (R)(-)-Allantoin (R03925, EC 5.1.99.3). Catalysed by allantoin racemase: hpxA (NCHU2750_37900), hpxA (NCHU2750_54090).
(S)-Ureidoglycine <=> (S)-Ureidoglycolate. (S)-Ureidoglycine + H2O <=> (S)-Ureidoglycolate + Ammonia (R05554, EC 3.5.3.26). Catalysed by (S)-ureidoglycine aminohydrolase: ylbA (NCHU2750_47550).
(S)-Ureidoglycolate <=> Urea. (S)-Ureidoglycolate <=> Glyoxylate + Urea (R00776, EC 4.3.2.3). Catalysed by ureidoglycolate lyase: allA (NCHU2750_24920).
Urea-1-carboxylate <=> CO2. Urea-1-carboxylate + H2O <=> 2 CO2 + 2 Ammonia (R00005, EC 3.5.1.54). Catalysed by allophanate hydrolase: NCHU2750_46030.
Urea <=> HCO3-. Urea + 2 H2O <=> HCO3- + 2 Ammonia (R13420, EC 3.5.1.5). Catalysed by urease subunit alpha: ureC (NCHU2750_25600); urease subunit beta: ureB (NCHU2750_25650); urease subunit gamma: ureA (NCHU2750_25670).
HCO3- <=> CO2. HCO3- + H+ <=> CO2 + H2O (R10092, EC 4.2.1.1). Catalysed by carbonic anhydrase: cah (NCHU2750_36980).
alpha-Maltose 1-phosphate <=> Amylose. alpha-Maltose 1-phosphate + Amylose(n) <=> Orthophosphate + Amylose(n+2) (R09994, EC 2.4.99.16). Catalysed by starch synthase (maltosyl-transferring): glgE (NCHU2750_04900).
Starch <=> Dextrin. Starch <=> Dextrin + Maltose (R02112, EC 3.2.1.1). Catalysed by maltose alpha-D-glucosyltransferase / alpha-amylase: treS (NCHU2750_04890).
Maltodextrin <=> Maltose. Maltodextrin + H2O <=> Maltose (R11262, EC 3.2.1.1). Catalysed by maltose alpha-D-glucosyltransferase / alpha-amylase: treS.
Maltose <=> D-Glucose. Maltose + H2O <=> 2 D-Glucose (R00028, EC 3.2.1.20). Catalysed by alpha-glucosidase: malZ.
Maltose <=> alpha,alpha-Trehalose (R01557, EC 5.4.99.16). Catalysed by maltose alpha-D-glucosyltransferase / alpha-amylase: treS.
Maltose <=> D-Glucose. Amylose + n D-Glucose <=> n Maltose (R05196, EC 2.4.1.25). Catalysed by 4-alpha-glucanotransferase: malQ.
4a-Hydroxytetrahydrobiopterin <=> Dihydrobiopterin. 4a-Hydroxytetrahydrobiopterin <=> Dihydrobiopterin + H2O (R04734, EC 4.2.1.96). Catalysed by 4a-hydroxytetrahydrobiopterin dehydratase: phhB (NCHU2750_34640).
Tetrahydrobiopterin <=> 7,8-Dihydrobiopterin. Tetrahydrobiopterin + NADP+ <=> 7,8-Dihydrobiopterin + NADPH + H+ (R11765, EC 1.5.1.3). Catalysed by dihydrofolate reductase: folA.
L-Ornithine <=> L-Proline. L-Ornithine <=> L-Proline + Ammonia (R00671, EC 4.3.1.12). Catalysed by ornithine cyclodeaminase: ocd (NCHU2750_47100), ocd (NCHU2750_55520).
Naringenin <=> Naringenin 7-O-beta-D-glucoside. Naringenin 7-O-beta-D-glucoside + H2O <=> Naringenin + beta-D-Glucose (R13081, EC 3.2.1.21). Catalysed by beta-glucosidase: bglX; beta-glucosidase: bglB.
Tyramine <=> 4-Hydroxyphenylacetaldehyde. Tyramine + H2O + Oxygen <=> 4-Hydroxyphenylacetaldehyde + Ammonia + Hydrogen peroxide (R02382, EC 1.4.3.4). Catalysed by monoamine oxidase: NCHU2750_27500.
(2R)-3-Sulfolactate <=> 3-Sulfopyruvate. (2R)-3-Sulfolactate + NADP+ <=> 3-Sulfopyruvate + NADPH + H+ (R07137, EC 1.1.1.338). Catalysed by (2R)-3-sulfolactate dehydrogenase (NADP+): comC (NCHU2750_38690).
(S)-4-Hydroxymandelonitrile <=> Dhurrin. Dhurrin + H2O <=> (S)-4-Hydroxymandelonitrile + beta-D-Glucose (R10035, EC 3.2.1.21). Catalysed by beta-glucosidase: bglX; beta-glucosidase: bglB.
Reduced FMN <=> FMN. Reduced FMN + NADP+ <=> FMN + NADPH + H+ (R05706, EC 1.5.1.38). Catalysed by FMN reductase: ssuE.
Reduced FMN <=> Dimethylbenzimidazole. Reduced FMN + Oxygen <=> Dimethylbenzimidazole + D-Erythrose 4-phosphate + H2O (R09083, EC 1.13.11.79). Catalysed by 5,6-dimethylbenzimidazole synthase: bluB (NCHU2750_17230).
Reduced FMN <=> Prenylated FMNH2. Dimethylallyl phosphate + Reduced FMN <=> Prenylated FMNH2 + Orthophosphate (R11225, EC 2.5.1.129). Catalysed by flavin prenyltransferase: ubiX.
S-(Hydroxymethyl)glutathione <=> S-Formylglutathione. S-(Hydroxymethyl)glutathione + NAD+ <=> S-Formylglutathione + NADH + H+ (R06983, EC 1.1.1.284). Catalysed by S-(hydroxymethyl)glutathione dehydrogenase / alcohol dehydrogenase: frmA.
S-Formylglutathione <=> Formate. S-Formylglutathione + H2O <=> Formate + Glutathione (R00527, EC 3.1.2.12). Catalysed by S-formylglutathione hydrolase: frmB (NCHU2750_19540).
N-Methyl-L-glutamate <=> Formaldehyde. N-Methyl-L-glutamate + Acceptor + H2O <=> L-Glutamate + Formaldehyde + Reduced acceptor (R00609, EC 1.5.99.5). Catalysed by methylglutamate dehydrogenase subunit A: soxB (NCHU2750_25960); methylglutamate dehydrogenase subunit B: soxD (NCHU2750_25950); methylglutamate dehydrogenase subunit C: soxA (NCHU2750_25940); methylglutamate dehydrogenase subunit D: soxG (NCHU2750_25930).
Trimethylamine <=> Trimethylamine N-oxide. Trimethylamine + 2 Ferricytochrome c + H2O <=> Trimethylamine N-oxide + 2 Ferrocytochrome c + 2 H+ (R02560, EC 1.7.2.3). Catalysed by trimethylamine-N-oxide reductase (cytochrome c): torZ (NCHU2750_44990).
D-Galacturonate <=> D-Galactaro-1,5-lactone. D-Galacturonate + NAD+ <=> D-Galactaro-1,5-lactone + NADH + H+ (R10841, EC 1.1.1.203). Catalysed by uronate dehydrogenase: NCHU2750_47560.
D-Galactaro-1,5-lactone <=> D-Galactaro-1,4-lactone (R10846, EC 5.4.1.4). Catalysed by D-galactarolactone isomerase: gli (NCHU2750_21880).
D-Galactaro-1,4-lactone <=> 5-Dehydro-4-deoxy-D-glucarate (R10847, EC 5.5.1.27). Catalysed by D-galactarolactone cycloisomerase: gci (NCHU2750_21870), NCHU2750_42880, NCHU2750_47880, NCHU2750_53580.
Molybdoenzyme molybdenum cofactor <=> Guanylyl molybdenum cofactor. Molybdoenzyme molybdenum cofactor + GTP <=> Guanylyl molybdenum cofactor + Diphosphate (R11581, EC 2.7.7.77). Catalysed by molybdenum cofactor guanylyltransferase: mobA (NCHU2750_17020).
Ureidoacrylate <=> Aminoacrylate. Ureidoacrylate + H2O <=> Aminoacrylate + Carbamate (R09980, EC 3.5.1.110). Catalysed by ureidoacrylate peracid hydrolase: rutB.
Dopamine <=> 3,4-Dihydroxyphenylacetaldehyde. Dopamine + H2O + Oxygen <=> 3,4-Dihydroxyphenylacetaldehyde + Ammonia + Hydrogen peroxide (R04300, EC 1.4.3.4). Catalysed by monoamine oxidase: NCHU2750_27500.
3-Methoxytyramine <=> 3-Methoxy-4-hydroxyphenylacetaldehyde. 3-Methoxytyramine + H2O + Oxygen <=> 3-Methoxy-4-hydroxyphenylacetaldehyde + Hydrogen peroxide + Ammonia (R04890, EC 1.4.3.4). Catalysed by monoamine oxidase: NCHU2750_27500.
5-Oxoproline <=> L-Glutamate. ATP + 5-Oxoproline + 2 H2O <=> ADP + Orthophosphate + L-Glutamate (R00251, EC 3.5.2.9). Catalysed by 5-oxoprolinase (ATP-hydrolysing) subunit A: NCHU2750_43750, NCHU2750_50070; 5-oxoprolinase (ATP-hydrolysing) subunit C: NCHU2750_43760.
Propanoate <=> Propanoyl-CoA. ATP + Propanoate + CoA <=> AMP + Diphosphate + Propanoyl-CoA (R00925, EC 6.2.1.1, 6.2.1.17). Catalysed by acetyl-CoA synthetase: acs; propionyl-CoA synthetase: prpE (NCHU2750_37100).
Propanoate <=> Propanoyl phosphate. ATP + Propanoate <=> ADP + Propanoyl phosphate (R01353, EC 2.7.2.15). Catalysed by propionate kinase: ackA (NCHU2750_31760).
D-Tagatose 1,6-bisphosphate <=> D-Glyceraldehyde 3-phosphate. D-Tagatose 1,6-bisphosphate <=> Glycerone phosphate + D-Glyceraldehyde 3-phosphate (R01069, EC 4.1.2.40). Catalysed by tagatose 1,6-diphosphate aldolase: lacD (NCHU2750_53560).
myo-Inositol 4-phosphate <=> myo-Inositol. myo-Inositol 4-phosphate + H2O <=> myo-Inositol + Orthophosphate (R01186, EC 3.1.3.25). Catalysed by myo-inositol-1(or 4)-monophosphatase: NCHU2750_04010, NCHU2750_27340, NCHU2750_52740, NCHU2750_56890.
Glycerone <=> Glycerone phosphate. Phosphoenolpyruvate + Glycerone <=> Pyruvate + Glycerone phosphate (R01012, EC 2.7.1.121). Catalysed by phosphoenolpyruvate---glycerone phosphotransferase subunit DhaK: dhaK (NCHU2750_12640); phosphoenolpyruvate---glycerone phosphotransferase subunit DhaL: dhaL (NCHU2750_12650).
Glycerone <=> Glycerol. Glycerol + NAD+ <=> Glycerone + NADH + H+ (R01034, EC 1.1.1.6). Catalysed by glycerol dehydrogenase: gldA (NCHU2750_14170).
N-Carbamoylputrescine <=> Putrescine. N-Carbamoylputrescine + H2O <=> Putrescine + CO2 + Ammonia (R01152, EC 3.5.1.53). Catalysed by N-carbamoylputrescine amidase: NCHU2750_54220.
4-Aminobutyraldehyde <=> 4-Aminobutanoate. 4-Aminobutyraldehyde + NADP+ + H2O <=> 4-Aminobutanoate + NADPH + H+ (R01986, EC 1.2.1.3). Catalysed by aldehyde dehydrogenase (NAD+): NCHU2750_26360, NCHU2750_41300.
4-Aminobutyraldehyde <=> 4-Aminobutanoate. 4-Aminobutyraldehyde + NAD+ + H2O <=> 4-Aminobutanoate + NADH + H+ (R02549, EC 1.2.1.19, 1.2.1.3). Catalysed by aldehyde dehydrogenase (NAD+): NCHU2750_26360, NCHU2750_41300; aminobutyraldehyde dehydrogenase: prr.
Putrescine <=> 4-Aminobutyraldehyde. Putrescine + Pyruvate <=> 4-Aminobutyraldehyde + L-Alanine (R08714, EC 2.6.1.113). Catalysed by putrescine---pyruvate transaminase: spuC (NCHU2750_08850), NCHU2750_45960.
Carboxyspermidine <=> Spermidine. Carboxyspermidine <=> Spermidine + CO2 (R09081, EC 4.1.1.96). Catalysed by carboxynorspermidine decarboxylase: nspC.
L-Noradrenaline <=> 3,4-Dihydroxymandelaldehyde. L-Noradrenaline + H2O + Oxygen <=> 3,4-Dihydroxymandelaldehyde + Ammonia + Hydrogen peroxide (R02532, EC 1.4.3.4). Catalysed by monoamine oxidase: NCHU2750_27500.
3,4-Dihydroxymandelaldehyde <=> L-Adrenaline. L-Adrenaline + H2O + Oxygen <=> 3,4-Dihydroxymandelaldehyde + Methylamine + Hydrogen peroxide (R02919, EC 1.4.3.4). Catalysed by monoamine oxidase: NCHU2750_27500.
L-Metanephrine <=> 3-Methoxy-4-hydroxyphenylglycolaldehyde. L-Metanephrine + H2O + Oxygen <=> 3-Methoxy-4-hydroxyphenylglycolaldehyde + Hydrogen peroxide + Methylamine (R04894, EC 1.4.3.4). Catalysed by monoamine oxidase: NCHU2750_27500.
3,4-Dihydroxymandelaldehyde <=> 3,4-Dihydroxyphenylethyleneglycol. 3,4-Dihydroxyphenylethyleneglycol + NAD+ <=> 3,4-Dihydroxymandelaldehyde + NADH + H+ (R04880, EC 1.1.1.1). Catalysed by S-(hydroxymethyl)glutathione dehydrogenase / alcohol dehydrogenase: frmA; acetaldehyde dehydrogenase / alcohol dehydrogenase: adhE; alcohol dehydrogenase, propanol-preferring: adhP.
L-Normetanephrine <=> 3-Methoxy-4-hydroxyphenylglycolaldehyde. L-Normetanephrine + H2O + Oxygen <=> 3-Methoxy-4-hydroxyphenylglycolaldehyde + Ammonia + Hydrogen peroxide (R04893, EC 1.4.3.4). Catalysed by monoamine oxidase: NCHU2750_27500.
Creatinine <=> Creatine. Creatinine + H2O <=> Creatine (R01884, EC 3.5.2.10). Catalysed by creatinine amidohydrolase: NCHU2750_26210, NCHU2750_28960.
Creatinine <=> N-Methylhydantoin. Creatinine + H2O <=> N-Methylhydantoin + Ammonia (R02922, EC 3.5.4.21). Catalysed by cytosine/creatinine deaminase: codA.
N-Methylhydantoin <=> N-Carbamoylsarcosine. ATP + N-Methylhydantoin + 2 H2O <=> ADP + Orthophosphate + N-Carbamoylsarcosine (R03187, EC 3.5.2.14). Catalysed by N-methylhydantoinase A: hyuA (NCHU2750_42540), hyuA (NCHU2750_43160), hyuA (NCHU2750_45770), hyuA (NCHU2750_46360), hyuA (NCHU2750_46440), hyuA (NCHU2750_50930), hyuA (NCHU2750_55580); N-methylhydantoinase B: hyuB (NCHU2750_42550), hyuB (NCHU2750_43170), hyuB (NCHU2750_45780), hyuB (NCHU2750_46370), hyuB (NCHU2750_46450), hyuB (NCHU2750_50920), hyuB (NCHU2750_55590).
L-Glutamate 5-semialdehyde <=> L-Glutamate. L-Glutamate 5-semialdehyde + NAD+ + H2O <=> L-Glutamate + NADH + H+ (R00245, EC 1.2.1.88). Catalysed by RHH-type transcriptional regulator, proline utilization regulon repressor / proline dehydrogenase / delta 1-pyrroline-5-carboxylate dehydrogenase: putA.
3'-Phosphoadenylyl sulfate <=> Adenylyl sulfate. 3'-Phosphoadenylyl sulfate + H2O <=> Adenylyl sulfate + Orthophosphate (R00508, EC 3.1.3.7). Catalysed by 3'(2'), 5'-bisphosphate nucleotidase: cysQ (NCHU2750_13530).
Parapyruvate <=> Pyruvate. Parapyruvate <=> 2 Pyruvate (R00008, EC 4.1.3.17). Catalysed by 4-hydroxy-4-methyl-2-oxoglutarate aldolase: NCHU2750_43080, ligK (NCHU2750_45520), NCHU2750_48910, NCHU2750_49840, ligK (NCHU2750_55120).
D-Galactose <=> D-Galactono-1,4-lactone. D-Galactose + NAD+ <=> D-Galactono-1,4-lactone + NADH + H+ (R01094, EC 1.1.1.48). Catalysed by D-galactose 1-dehydrogenase: gal (NCHU2750_35760); galactose dehydrogenase: NCHU2750_18160.
D-Galactose <=> D-Galactono-1,4-lactone. D-Galactose + NADP+ <=> D-Galactono-1,4-lactone + NADPH + H+ (R01097, EC 1.1.1.120, 1.1.1.48). Catalysed by D-galactose 1-dehydrogenase: gal; galactose dehydrogenase: NCHU2750_18160.
UDP-L-arabinose <=> UDP-L-arabinofuranose (R09009, EC 5.4.99.9). Catalysed by UDP-galactopyranose mutase: glf.
sn-Glycerol 3-phosphate <=> Glycerone phosphate. sn-Glycerol 3-phosphate + NAD+ <=> Glycerone phosphate + NADH + H+ (R00842, EC 1.1.1.94). Catalysed by glycerol-3-phosphate dehydrogenase (NAD(P)+): gpsA (NCHU2750_34340).
sn-Glycerol 3-phosphate <=> Glycerone phosphate. sn-Glycerol 3-phosphate + NADP+ <=> Glycerone phosphate + NADPH + H+ (R00844, EC 1.1.1.94). Catalysed by glycerol-3-phosphate dehydrogenase (NAD(P)+): gpsA.
sn-Glycerol 3-phosphate <=> Glycerol. ATP + Glycerol <=> ADP + sn-Glycerol 3-phosphate (R00847, EC 2.7.1.30). Catalysed by glycerol kinase: glpK (NCHU2750_24530), glpK (NCHU2750_32520).
sn-Glycerol 3-phosphate <=> Glycerone phosphate. sn-Glycerol 3-phosphate + FAD <=> Glycerone phosphate + FADH2 (R00848, EC 1.1.5.3). Catalysed by glycerol-3-phosphate dehydrogenase: glpA (NCHU2750_32590), glpA (NCHU2750_51550).
sn-Glycerol 3-phosphate <=> 1-Acyl-sn-glycerol 3-phosphate. Acyl phosphate + sn-Glycerol 3-phosphate <=> 1-Acyl-sn-glycerol 3-phosphate + Orthophosphate (R12241, EC 2.3.1.275). Catalysed by acyl phosphate:glycerol-3-phosphate acyltransferase: plsY (NCHU2750_13160).
1,2-Diacyl-sn-glycerol <=> Phosphatidate. ATP + 1,2-Diacyl-sn-glycerol <=> ADP + Phosphatidate (R02240, EC 2.7.1.107). Catalysed by diacylglycerol kinase (ATP): dgkA (NCHU2750_16820), dgkA (NCHU2750_41840).
N-Acetyl-D-glucosamine 6-phosphate <=> D-Glucosamine 6-phosphate. N-Acetyl-D-glucosamine 6-phosphate + H2O <=> D-Glucosamine 6-phosphate + Acetate (R02059, EC 3.5.1.25). Catalysed by N-acetylglucosamine-6-phosphate deacetylase: nagA (NCHU2750_38520).
N-Acetyl-D-glucosamine 6-phosphate <=> N-Acetylmuramic acid 6-phosphate. (R)-Lactate + N-Acetyl-D-glucosamine 6-phosphate <=> N-Acetylmuramic acid 6-phosphate + H2O (R08555, EC 4.2.1.126). Catalysed by N-acetylmuramic acid 6-phosphate etherase: murQ (NCHU2750_38560).
5-Dehydro-4-deoxy-D-glucuronate <=> (4S)-4,6-Dihydroxy-2,5-dioxohexanoate (R04383, EC 5.3.1.17). Catalysed by 4-deoxy-L-threo-5-hexosulose-uronate ketol-isomerase: kduI (NCHU2750_31700).
4-Deoxy-L-threo-hex-4-enopyranuronate <=> 5-Dehydro-4-deoxy-D-glucuronate (R13196, EC 4.2.99.25). Catalysed by unsaturated pyranuronate lyase: NCHU2750_32200.
Phosphatidylethanolamine <=> Phosphatidate. Phosphatidylethanolamine + H2O <=> Ethanolamine + Phosphatidate (R02051, EC 3.1.4.4). Catalysed by phospholipase D1/2: NCHU2750_30620.
Ethanolamine <=> Acetaldehyde. Ethanolamine <=> Acetaldehyde + Ammonia (R00749, EC 4.3.1.7). Catalysed by ethanolamine ammonia-lyase large subunit: eutB (NCHU2750_31360), eutB (NCHU2750_51920); ethanolamine ammonia-lyase small subunit: eutC (NCHU2750_31350), eutC (NCHU2750_51930).
CDP-diacylglycerol + Phosphatidylglycerol <=> Cardiolipin. Phosphatidylglycerol + CDP-diacylglycerol <=> Cardiolipin + CMP (R02030, EC 2.7.8.41). Catalysed by cardiolipin synthase (CMP-forming): NCHU2750_10430.
Cardiolipin <=> Phosphatidylglycerol. 2 Phosphatidylglycerol <=> Cardiolipin + Glycerol (R07390, EC 2.7.8.-). Catalysed by cardiolipin synthase A/B: cls (NCHU2750_35580).
D-Glucose 6-phosphate <=> D-Glucose. ATP + D-Glucose <=> ADP + D-Glucose 6-phosphate (R00299, EC 2.7.1.2). Catalysed by glucokinase: glk.
D-Glucose 6-phosphate <=> D-Fructose 6-phosphate (R00771, EC 5.3.1.9). Catalysed by glucose-6-phosphate isomerase: pgi.
D-Ornithine <=> 5-Amino-2-oxopentanoic acid. D-Ornithine + 2-Oxo acid <=> 5-Amino-2-oxopentanoic acid + D-Amino acid (R02459, EC 2.6.1.21). Catalysed by D-alanine transaminase: dat.
Glutathione <=> Cys-Gly. Glutathione + H2O <=> Cys-Gly + L-Glutamate (R00494, EC 3.4.19.13). Catalysed by gamma-glutamyltranspeptidase / glutathione hydrolase: ggt (NCHU2750_11430), ggt (NCHU2750_15070), ggt (NCHU2750_42960), ggt (NCHU2750_45560).
Cys-Gly <=> Glycine + L-Cysteine. Cys-Gly + H2O <=> L-Cysteine + Glycine (R00899, EC 3.4.11.1, 3.4.11.2). Catalysed by leucyl aminopeptidase: pepA (NCHU2750_10270), pepA (NCHU2750_39940); aminopeptidase N: pepN (NCHU2750_08650).
Glutathione <=> (5-L-Glutamyl)-L-amino acid. Glutathione + L-Amino acid <=> Cys-Gly + (5-L-Glutamyl)-L-amino acid (R01262, EC 2.3.2.2). Catalysed by gamma-glutamyltranspeptidase / glutathione hydrolase: ggt.
Glutathione <=> R-S-Glutathione. RX + Glutathione <=> Halide + R-S-Glutathione (R03522, EC 2.5.1.18). Catalysed by glutathione S-transferase: gst (NCHU2750_06770), gst (NCHU2750_06780), gst (NCHU2750_10470), gst (NCHU2750_30220), gst (NCHU2750_35400), gst (NCHU2750_40740).
R-S-Glutathione <=> R-S-Cysteinylglycine. R-S-Glutathione + H2O <=> R-S-Cysteinylglycine + L-Glutamate (R03916, EC 2.3.2.2). Catalysed by gamma-glutamyltranspeptidase / glutathione hydrolase: ggt.
R-S-Cysteinylglycine <=> S-Substituted L-cysteine. R-S-Cysteinylglycine + H2O <=> S-Substituted L-cysteine + Glycine (R04951, EC 3.4.11.1, 3.4.11.2). Catalysed by leucyl aminopeptidase: pepA; aminopeptidase N: pepN.
Glutathione disulfide <=> Glutathione. 2 Glutathione + NADP+ <=> Glutathione disulfide + NADPH + H+ (R00115, EC 1.8.1.7). Catalysed by glutathione reductase (NADPH): gor (NCHU2750_17150).
Glutathione <=> 5-Oxoproline + Cys-Gly. Glutathione <=> Cys-Gly + 5-Oxoproline (R11861, EC 4.3.2.7). Catalysed by glutathione-specific gamma-glutamylcyclotransferase: chaC (NCHU2750_07200), chaC (NCHU2750_33500).
Glutathione disulfide <=> Glutathione. Hydrogen peroxide + 2 Glutathione <=> Glutathione disulfide + 2 H2O (R00274, EC 1.11.1.9). Catalysed by glutathione peroxidase: NCHU2750_29440.
Glutathione disulfide <=> Glutathione. 2 Glutathione + ROOH <=> Glutathione disulfide + H2O + ROH (R12578, EC 1.11.1.27). Catalysed by glutaredoxin/glutathione-dependent peroxiredoxin: NCHU2750_05230.
L-Fucose <=> L-Fucono-1,5-lactone. L-Fucose + NAD+ <=> L-Fucono-1,5-lactone + NADH + H+ (R08926, EC 1.1.1.122). Catalysed by D-threo-aldose 1-dehydrogenase: NCHU2750_08070, NCHU2750_47180.
L-Fucono-1,5-lactone <=> L-Fuconate. L-Fucono-1,5-lactone + H2O <=> L-Fuconate (R10689, EC 3.1.1.120). Catalysed by L-fucono-1,5-lactonase: NCHU2750_47190.
Nitroalkane <=> Nitrite. Ethylnitronate + Oxygen + Reduced FMN <=> Acetaldehyde + Nitrite + FMN + H2O (R00025, EC 1.13.12.16). Catalysed by nitronate monooxygenase: NCHU2750_00910.
Peptide <=> L-Proline. Peptide + H2O <=> L-Proline + Peptide (R00135, EC 3.4.11.5). Catalysed by proline iminopeptidase: pip (NCHU2750_09720), pip (NCHU2750_46420), pip (NCHU2750_50570).
(R)-Malate <=> Pyruvate. (R)-Malate + NAD+ <=> Pyruvate + CO2 + NADH + H+ (R00215, EC 1.1.1.83). Catalysed by tartrate dehydrogenase/decarboxylase / D-malate dehydrogenase: ttuC (NCHU2750_41310), ttuC (NCHU2750_42770).
4-Carboxy-4-hydroxy-2-oxoadipate <=> Oxaloacetate. 4-Carboxy-4-hydroxy-2-oxoadipate <=> Oxaloacetate + Pyruvate (R00350, EC 4.1.3.17). Catalysed by 4-hydroxy-4-methyl-2-oxoglutarate aldolase: NCHU2750_43080, ligK, NCHU2750_48910, NCHU2750_49840.
4-Hydroxy-2-oxoglutarate <=> Glyoxylate. 4-Hydroxy-2-oxoglutarate <=> Pyruvate + Glyoxylate (R00470, EC 4.1.3.42). Catalysed by 2-dehydro-3-deoxyphosphogluconate aldolase / (4S)-4-hydroxy-2-oxoglutarate aldolase: kdgA.
L-Asparagine <=> L-Aspartate. ATP + L-Aspartate + L-Glutamine + H2O <=> AMP + Diphosphate + L-Asparagine + L-Glutamate (R00578, EC 6.3.5.4). Catalysed by asparagine synthase (glutamine-hydrolysing): asnB (NCHU2750_30570).
ITP <=> IMP. ITP + H2O <=> IMP + Diphosphate (R00720, EC 3.6.1.66). Catalysed by XTP/dITP diphosphohydrolase: NCHU2750_00060; nucleoside triphosphate diphosphatase: mazG.
ITP <=> IDP. ATP + IDP <=> ADP + ITP (R00722, EC 2.7.4.6). Catalysed by nucleoside-diphosphate kinase: ndk.
Ethanol <=> Acetaldehyde. Ethanol + NADP+ <=> Acetaldehyde + NADPH + H+ (R00746, EC 1.1.1.2). Catalysed by alcohol dehydrogenase (NADP+): adhC (NCHU2750_18330).
Ethanol <=> Acetaldehyde. Ethanol + NAD+ <=> Acetaldehyde + NADH + H+ (R00754, EC 1.1.1.1). Catalysed by S-(hydroxymethyl)glutathione dehydrogenase / alcohol dehydrogenase: frmA; acetaldehyde dehydrogenase / alcohol dehydrogenase: adhE; alcohol dehydrogenase, propanol-preferring: adhP.
Mannitol <=> D-Fructose. Mannitol + NAD+ <=> D-Fructose + NADH + H+ (R00868, EC 1.1.1.67). Catalysed by mannitol 2-dehydrogenase: mtlK (NCHU2750_29620).
D-Sorbitol <=> D-Fructose. D-Sorbitol + NAD+ <=> D-Fructose + NADH + H+ (R00875, EC 1.1.1.14). Catalysed by L-iditol 2-dehydrogenase: NCHU2750_44610.
D-Ribose <=> D-Ribose 5-phosphate. ATP + D-Ribose <=> ADP + D-Ribose 5-phosphate (R01051, EC 2.7.1.15). Catalysed by ribokinase: rbsK (NCHU2750_00540), rbsK (NCHU2750_37850).
Butanal <=> Butanoyl-CoA. Butanal + CoA + NAD+ <=> Butanoyl-CoA + NADH + H+ (R01172, EC 1.2.1.10). Catalysed by acetaldehyde dehydrogenase / alcohol dehydrogenase: adhE.
O-Acetyl-L-homoserine <=> L-Homocysteine. O-Acetyl-L-homoserine + Hydrogen sulfide <=> L-Homocysteine + Acetate (R01287, EC 2.5.1.49). Catalysed by O-acetylhomoserine (thiol)-lyase: metY.
Acyl-[acyl-carrier protein] <=> trans-2,3-Dehydroacyl-[acyl-carrier protein]. Acyl-[acyl-carrier protein] + NADP+ <=> trans-2,3-Dehydroacyl-[acyl-carrier protein] + NADPH + H+ (R01404, EC 1.3.1.10). Catalysed by enoyl-[acyl-carrier protein] reductase I: fabI.
5-Methylcytosine <=> Thymine. 5-Methylcytosine + H2O <=> Thymine + Ammonia (R01411, EC 3.5.4.1). Catalysed by cytosine/creatinine deaminase: codA.
1,4-beta-D-Xylan <=> D-Xylose. D-Xylose + 1,4-beta-D-Xylan <=> 1,4-beta-D-Xylan + H2O (R01433, EC 3.2.1.37). Catalysed by xylan 1,4-beta-xylosidase: xynB (NCHU2750_16280).
D-Xylonate <=> 2-Dehydro-3-deoxy-D-xylonate. D-Xylonate <=> 2-Dehydro-3-deoxy-D-xylonate + H2O (R02429, EC 4.2.1.82). Catalysed by xylonate dehydratase: ilvD (NCHU2750_35750).
D-Xylose <=> D-Xylulose (R01432, EC 5.3.1.5). Catalysed by xylose isomerase: xylA.
Cob(I)alamin <=> Cobamide coenzyme. ATP + Cob(I)alamin <=> Triphosphate + Cobamide coenzyme (R01492, EC 2.5.1.17). Catalysed by cob(I)alamin adenosyltransferase: NCHU2750_33310; cob(I)alamin adenosyltransferase: NCHU2750_36410.
Deoxycytidine <=> dCMP. dCMP + H2O <=> Deoxycytidine + Orthophosphate (R01664, EC 3.1.3.5, 3.1.3.89). Catalysed by 5'/3'-nucleotidase: surE; 5'-nucleotidase: NCHU2750_09350; 5'-nucleotidase / UDP-sugar diphosphatase: NCHU2750_27610.
Pyridoxal <=> Pyridoxine. Pyridoxine + NADP+ <=> Pyridoxal + NADPH + H+ (R01708, EC 1.1.1.65). Catalysed by pyridoxine 4-dehydrogenase: NCHU2750_29360.
Pyridoxal <=> Pyridoxamine. Pyridoxamine + H2O + Oxygen <=> Pyridoxal + Ammonia + Hydrogen peroxide (R01710, EC 1.4.3.5). Catalysed by pyridoxamine 5'-phosphate oxidase: pdxH.
Pyridoxal <=> Pyridoxine. Pyridoxine + Oxygen <=> Pyridoxal + Hydrogen peroxide (R01711, EC 1.4.3.5). Catalysed by pyridoxamine 5'-phosphate oxidase: pdxH.
(R)-S-Lactoylglutathione <=> (R)-Lactate. (R)-S-Lactoylglutathione + H2O <=> Glutathione + (R)-Lactate (R01736, EC 3.1.2.6). Catalysed by hydroxyacylglutathione hydrolase: NCHU2750_22620, NCHU2750_33550.
2-Keto-D-gluconic acid <=> D-Gluconic acid. D-Gluconic acid + FAD <=> 2-Keto-D-gluconic acid + FADH2 (R01741, EC 1.1.99.3). Catalysed by gluconate 2-dehydrogenase alpha chain: NCHU2750_29250; gluconate 2-dehydrogenase gamma chain: NCHU2750_29240.
O-Acetyl-L-homoserine <=> L-Homoserine. Acetyl-CoA + L-Homoserine <=> CoA + O-Acetyl-L-homoserine (R01776, EC 2.3.1.31). Catalysed by homoserine O-succinyltransferase/O-acetyltransferase: metA.
Quinate <=> 3-Dehydroquinate. Quinate + PQQ <=> PQQH2 + 3-Dehydroquinate (R01873, EC 1.1.5.8). Catalysed by quinate dehydrogenase (quinone): quiA.
D-Glucosamine <=> D-Glucosamine 6-phosphate. ATP + D-Glucosamine <=> ADP + D-Glucosamine 6-phosphate (R01961, EC 2.7.1.8). Catalysed by glucosamine kinase: NCHU2750_38550.
O-Acetyl-L-homoserine <=> L-Homocysteine. O-Acetyl-L-homoserine + Thiosulfate + Thioredoxin + H+ <=> L-Homocysteine + Sulfite + Thioredoxin disulfide + Acetate (R02026). Catalysed by cystathionine gamma-synthase: metB; O-acetylhomoserine (thiol)-lyase: metY.
Imidazole-4-acetaldehyde <=> Imidazole-4-acetate. Imidazole-4-acetaldehyde + NAD+ + H2O <=> Imidazole-4-acetate + NADH + H+ (R04065, EC 1.2.1.3). Catalysed by aldehyde dehydrogenase (NAD+): NCHU2750_26360, NCHU2750_41300.
N-Methylhistamine <=> Methylimidazole acetaldehyde. N-Methylhistamine + H2O + Oxygen <=> Methylimidazole acetaldehyde + Ammonia + Hydrogen peroxide (R04674, EC 1.4.3.4). Catalysed by monoamine oxidase: NCHU2750_27500.
Mannitol <=> D-Mannitol 1-phosphate. D-Mannitol 1-phosphate + H2O <=> Mannitol + Orthophosphate (R02167, EC 3.1.3.22). Catalysed by mannitol-1-/sugar-/sorbitol-6-phosphatase: NCHU2750_18150.
(S)-Lactaldehyde <=> Methylglyoxal. (S)-Lactaldehyde + NAD+ <=> Methylglyoxal + NADH + H+ (R10715, EC 1.1.1.6). Catalysed by glycerol dehydrogenase: gldA.
Nicotinamide-beta-riboside <=> Nicotinamide. Nicotinamide-beta-riboside + Orthophosphate <=> Nicotinamide + alpha-D-Ribose 1-phosphate (R02294, EC 2.4.2.1). Catalysed by purine-nucleoside phosphorylase: punA.
Nicotinamide-beta-riboside <=> Nicotinamide D-ribonucleotide. Nicotinamide D-ribonucleotide + H2O <=> Nicotinamide-beta-riboside + Orthophosphate (R02323, EC 3.1.3.5). Catalysed by 5'/3'-nucleotidase: surE; 5'-nucleotidase / UDP-sugar diphosphatase: NCHU2750_27610.
Nicotinamide D-ribonucleotide <=> NAD+. NAD+ + H2O <=> AMP + Nicotinamide D-ribonucleotide (R00103, EC 3.6.1.22, 3.6.1.9). Catalysed by NAD+ diphosphatase: nudC; nucleoside triphosphate diphosphatase: mazG.
Nicotinamide D-ribonucleotide <=> NAD+. ATP + Nicotinamide D-ribonucleotide <=> Diphosphate + NAD+ (R00137, EC 2.7.7.18). Catalysed by nicotinate-nucleotide adenylyltransferase: nadD.
